Selenocompound metabolism in Enterococcus faecalis R712
Subsystem of 699186.6 (emmamglass/PATHGENN), a genome-scale metabolic model of Enterococcus faecalis R712. It holds 8 reactions and 25 genes.
The model file names no subsystems; reactions are grouped by the subsystem or pathway that their identifiers have in BiGG, VMH, KEGG or MetaCyc, so a group may be only a fragment of its pathway.
Gene identifiers with a prefix, such as chrz:CO230_04525, appear to be sequence matches in KEGG and can belong to other species.

- Selenite + 3 NADPH + 4 H+ <-> Selenide + 3 H2O + 3 NADP in the cytosol. Hydrogen selenide:NADP+ oxidoreductase (EC 1.8.1.-, 1.8.1.9), encoded by chrz:CO230_04525 or sphz:E3D81_00260 or tum:CBW65_19860 or efa:EF1338 or efd:EFD32_2355 or elm:ELI_0642 or tfa:BW733_11380.
- H2O + ATP + Selenide <-> Phosphate + AMP + H+ + Selenophosphate in the cytosol. Selenide,Water Dikinase (EC 2.7.9.3), encoded by efa:EF2567.
- Selenophosphate + L-Seryl-tRNA(Sec) <-> L-Selenocysteinyl-tRNA(Sec) + Phosphate + 2 H+ in the cytosol. Selenocysteine synthase (EC 2.9.1.1), encoded by efd:EFD32_0653 or efq:DR75_1706.
- Methylselenic acid + 2 NADPH + 3 H+ <-> 2 H2O + 2 NADP + Methaneselenol in the cytosol. methaneselenol:NADP+ oxidoreductase (EC 1.8.1.9), encoded by chrz:CO230_04525 or sphz:E3D81_00260 or tum:CBW65_19860 or efa:EF1338 or efd:EFD32_2355 or elm:ELI_0642 or tfa:BW733_11380.
- Selenomethionine + H2O <-> Methaneselenol + NH3 + 2-Oxobutyrate in the cytosol. Selenomethionine methanethiol-lyase (deaminating) (EC 4.4.1.1, 4.4.1.11), encoded by tep:TepRe1_0862 or cbi:CLJ_B0032.
- Selenate + ATP <-> PPi + Adenylylselenate in the cytosol. ATP:selenate adenylyltransferase (EC 2.7.7.4), encoded by pmob:HG718_01310 or rpd:RPD_1153 or bsym:CIT39_26695 or fer:FNB15_04195 or nmv:NITMOv2_0338 or bvl:BF3285c1_0489 or ksc:CD178_02331.
- H2O + Selenocystathionine <-> NH3 + Pyruvate + Selenohomocysteine in the cytosol. Selenocystathionine L-homocysteine-lyase (deaminating) (EC 4.4.1.8), encoded by efa:EF0290 or efi:OG1RF_12197 or efa:EF0029 or tta:Theth_1508.
- 5-Methyltetrahydropteroyltri-L-glutamate + Selenohomocysteine <-> Tetrahydropteroyltri-L-glutamate + Selenomethionine in the cytosol. 5-methyltetrahydropteroyltri-L-glutamate:L-selenohomocysteine Se-methyltransferase (EC 2.1.1.13, 2.1.1.14), encoded by daa:AKL17_2636 or efl:EF62_0728.